Caffeine metabolism in Bacillus cereus AH1271
Subsystem of AGORA2 Bacillus cereus AH1271, a genome-scale metabolic model of Bacillus cereus AH1271, version 2.01. It holds 4 reactions and 1 gene.

1. 1,7-dimethylxanthine:oxygen oxidoreductase (17DMXOR)
   H2O + O2 + Paraxanthine -> 1,7-Dimethyluric acid + Hydrogen peroxide  (cytosol)
   Genes: WP_000941747.1

2. 1-methylxanthine:oxygen oxidoreductase (1MXOR)
   1-Methylxanthine + H2O + O2 -> 1-Methyluric acid + Hydrogen peroxide  (cytosol)
   Genes: WP_000941747.1

3. 3,7-dimethylxanthine:oxygen oxidoreductase (37DMXOR)
   3,7-Dimethylxanthine + H2O + O2 -> 3,7-Dimethyluric acid + Hydrogen peroxide  (cytosol)
   Genes: WP_000941747.1

4. 7-methylxanthine:oxygen oxidoreductase (MXOR)
   7-Methylxanthine + H2O + O2 -> 7-Methyluric acid + Hydrogen peroxide  (cytosol)
   Genes: WP_000941747.1